One subsystem of AGORA2 Escherichia coli O121 H19 str MT 2, a genome-scale metabolic model of Escherichia coli O121 H19 str MT 2, version 2.01: 17 reactions and 26 genes.

1. Formate Dehydrogenase, EC 1.2.1.2
   Formate + NAD+ => CO2 + NADH  (cytosol)
   Genes: KES_RS0108325 or (KES_RS0108315 or KES_RS0108310) or KES_RS0108320 or KES_RS0113265 or (KES_RS0104840 or KES_RS0104845) or KES_RS0104855 or KES_RS0104850 or KES_RS0104835

2. Glycolaldehyde dehydrogenase, EC 1.2.1.21
   glycolaldehyde + H2O + NAD+ <=> glycolate + 2 H+ + NADH  (cytosol)
   Genes: KES_RS0114000

3. Glycolate oxidase, EC 1.1.3.15
   glycolate + O2 => glyoxylate + Hydrogen peroxide  (cytosol)
   Genes: unknown gene and KES_RS0118780

4. glyoxalate carboligase, EC 4.1.1.47
   2 glyoxylate + H+ => 2-Hydroxy-3-oxopropanoate + CO2  (cytosol)
   Genes: KES_RS0114820

5. hydroxypyruvate isomerase, EC 5.3.1.22
   3-hydroxypyruvate <=> 2-Hydroxy-3-oxopropanoate  (cytosol)
   Genes: KES_RS0125090 or KES_RS0114825

6. tartronate semialdehyde reductase irreversible
   2-Hydroxy-3-oxopropanoate + H+ + NADH => D-glycerate + NAD+  (cytosol)
   Genes: KES_RS0115730 or KES_RS0114830

7. tartronate semialdehyde reductase, NADP, EC 1.1.1.60
   2-Hydroxy-3-oxopropanoate + H+ + NADPH <=> D-glycerate + NADP+  (cytosol)
   Genes: KES_RS0115730 or KES_RS0114830

8. Glyoxylate synthase, reversible, EC 2.3.3.9
   CoA + H+ + L-malate <=> Acetyl-CoA + glyoxylate + H2O  (cytosol)
   Genes: 1078031.3.3475_44.peg or 1078031.3.3690_45.peg

9. Glycolate oxidase, EC 1.1.3.15
   glycolate + Ubiquinone-8 => glyoxylate + Ubiquinol-8  (cytosol)
   Genes: KES_RS0118785 and KES_RS0118780 and KES_RS0118790

10. Glycolate oxidase, EC 1.1.3.15
   glycolate + Menaquinone 8 => glyoxylate + Menaquinol 8  (cytosol)
   Genes: KES_RS0118785 and KES_RS0118780 and KES_RS0118790

11. Glycolate oxidase, EC 1.1.3.15
   2-Demethylmenaquinone 8 + glycolate => 2-Demethylmenaquinol 8 + glyoxylate  (cytosol)
   Genes: KES_RS0118780 and KES_RS0118790 and KES_RS0118785

12. lacaldehyde reductase (S-propane-1,2-diol forming), EC 1.1.1.77
   H+ + (S)-lactaldehyde + NADH <=> (S)-propane-1,2-diol + NAD+  (cytosol)
   Genes: KES_RS0112065

13. Phosphoglycolate Phosphatase, EC 3.1.3.18
   2-phosphonatoglycolate(3-) + H2O => glycolate + phosphate  (cytosol)
   Genes: KES_RS0101760

14. (R,R)-tartrate carboxy-lyase (D-glycerate-forming), irreversible
   H+ + L-tartrate => CO2 + D-glycerate  (cytosol)
   Genes: KES_RS0103555 and KES_RS0103555

15. L(+)-tartrate dehydratase, EC 4.2.1.32
   L-tartrate => H2O + Oxaloacetate  (cytosol)
   Genes: KES_RS0119380 or KES_RS0119375

16. tartrate dehydrogenase, EC 1.1.1.93
   NAD+ + L-tartrate <=> H+ + NADH + Oxaloglycolate  (cytosol)
   Genes: KES_RS0103555 and KES_RS0103555

17. meso-Tartaric acid:NAD+ oxidoreductase, EC 1.1.1.93
   NAD+ + meso-Tartrate <=> H+ + NADH + Oxaloglycolate  (cytosol)
   Genes: KES_RS0103555 and KES_RS0103555

Genes: KES_RS0108325, KES_RS0108315, KES_RS0108310, KES_RS0108320, KES_RS0113265, KES_RS0104840, KES_RS0104845, KES_RS0104855, KES_RS0104850, KES_RS0104835, KES_RS0114000, KES_RS0114820, 1078031.3.3475_44.peg, 1078031.3.3690_45.peg, KES_RS0118780, KES_RS0118785, KES_RS0118790, KES_RS0125090, KES_RS0114825, KES_RS0112065, KES_RS0101760, KES_RS0103555, KES_RS0119380, KES_RS0119375, KES_RS0115730, KES_RS0114830

Subsystem: Glyoxylate and dicarboxylate metabolism